# 1-Acyl-sn-glycero-3-phosphoglycerol (N-C16:0) metabolism (SMP0699202)

Organism: Plesiomonas shigelloides 302-73
Category: Metabolite Pathway / Metabolic
Propagated by homology from SMP0653502

## Summary
The metabolism of 1-Acyl-sn-glycero-3-phosphoethanolamine compounds represents a tightly coordinated sequence of biosynthetic and degradative processes that connect lipid metabolism with central carbon pathways such as glycolysis. The pathway typically begins with the formation of glycerol 3-phosphate, generated through the NADPH-dependent reduction of dihydroxyacetone phosphate (DHAP) by glycerol-3-phosphate dehydrogenase, linking the lipid pathway to glycolytic intermediates. This glycerol 3-phosphate then serves as a foundational scaffold for phospholipid biosynthesis. In the first acylation step, glycerol-3-phosphate acyltransferase transfers an acyl group from a corresponding acyl-CoA (such as lauroyl-, myristoyl-, or palmitoyl-CoA) to the sn-1 position, producing a lysophosphatidic acid (LysoPA) species. A second acyl chain, typically unsaturated, is added at the sn-2 position by 1-acylglycerol-3-phosphate O-acyltransferase, forming a fully acylated phosphatidic acid (PA). This PA is then activated by CDP-diglyceride synthetase using cytidine triphosphate (CTP) to yield CDP-diacylglycerol (CDP-DG), a key intermediate in the biosynthesis of phospholipids. Through the action of phosphatidylserine synthase, L-serine is incorporated to form phosphatidylserine (PS), which is subsequently decarboxylated by phosphatidylserine decarboxylase to produce phosphatidylethanolamine (PE). This PE can then undergo N-acylation of its ethanolamine headgroup, catalyzed by phospholipase A1, which transfers an additional acyl group (often saturated) from an acyl-CoA to form 1-Acyl-sn-glycero-3-phosphoethanolamine (N-acyl-PE). At this point, the N-acyl-PE molecule may function as a membrane-associated signaling or structural lipid. However, it can also be routed back into central metabolism. Glycerophosphoryl diester phosphodiesterase hydrolyzes the compound to yield 1-acyl-sn-glycerol 3-phosphate, ethanolamine, and a proton. The liberated ethanolamine is further catabolized by ethanolamine ammonia-lyase, which converts it into acetaldehyde and ammonia. Acetaldehyde is then oxidized by acetaldehyde dehydrogenase in the presence of NAD⁺ and Coenzyme A to form acetyl-CoA, a core metabolic intermediate that feeds directly into the TCA cycle or glycolysis via the acetyl-CoA.